# De Novo Triacylglycerol Biosynthesis TG(18:3(9Z,12Z,15Z)/20:3(5Z,8Z,11Z)/22:5(4Z,7Z,10Z,13Z,16Z)) (SMP0067167, PW068177)

Organism: Mus musculus
Category: Metabolite Pathway / Metabolic

## Summary
A triglyceride (TG, triacylglycerol, TAG, or triacylglyceride) is an ester derived from glycerol and three fatty acids. Triglycerides are the main constituents of body fat in humans and other animals, as well as vegetable fat. They are also present in the blood to enable the bidirectional transference of adipose fat and blood glucose from the liver, and are a major component of human skin oils (Wikipedia). De novo biosynthesis of triglycerides is also known as the phosphatidic acid pathway, and it is mainly associated with the liver and adipose tissue. All membrane-localized enzymes are coloured dark green in the image. First, dihydroxyacetone phosphate (or glycerone phosphate) from glycolysis is used by the cytosolic enzyme glycerol-3-phosphate dehydrogenase [NAD(+)] to synthesize sn-glycerol 3-phosphate. Second, the mitochondrial outer membrane enzyme glycerol-3-phosphate acyltransferase esterifies an acyl-group to the sn-1 position of sn-glycerol 3-phosphate to form 1-acyl-sn-glycerol 3-phosphate (lysophosphatidic acid or LPA). The next three steps are localized to the endoplasmic reticulum membrane. The enzyme 1-acyl-sn-glycerol-3-phosphate acyltransferase converts LPA into phosphatidic acid (1,2-diacyl-sn-glycerol 3-phosphate) by esterifying an acyl-group to the sn-2 position of the glycerol backbone. Next, magnesium-dependent phosphatidate phosphatase catalyzes the conversion of phosphatidic acid into diacylglycerol. Last, the enzyme diacylglycerol O-acyltransferase synthesizes triacylglycerol from diacylglycerol and a fatty acyl-CoA.

## Steps
1. NADH + Dihydroxyacetone phosphate + Hydrogen Ion => NAD + Glycerol 3-phosphate; catalyst: Glycerol-3-phosphate dehydrogenase [NAD(+)], cytoplasmic (Gpd1)
2. alpha-Linolenoyl-CoA + Glycerol 3-phosphate => Coenzyme A + LPA(18:3(9Z,12Z,15Z)/0:0); catalyst: Glycerol-3-phosphate acyltransferase 1, mitochondrial (Gpam)
3. Transport: LPA(18:3(9Z,12Z,15Z)/0:0) [Mitochondrial Outer Membrane] => LPA(18:3(9Z,12Z,15Z)/0:0) [Endoplasmic Reticulum Membrane]
4. Meadoyl-CoA + LPA(18:3(9Z,12Z,15Z)/0:0) => Coenzyme A + PA(18:3(9Z,12Z,15Z)/20:3(5Z,8Z,11Z)); catalyst: 1-acyl-sn-glycerol-3-phosphate acyltransferase beta (Agpat2)
5. Water + PA(18:3(9Z,12Z,15Z)/20:3(5Z,8Z,11Z)) => DG(18:3(9Z,12Z,15Z)/20:3(5Z,8Z,11Z)/0:0) + Phosphate; catalyst: Phosphatidate phosphatase LPIN1 (Lpin1)
6. Osbondoyl-CoA + DG(18:3(9Z,12Z,15Z)/20:3(5Z,8Z,11Z)/0:0) => Coenzyme A + TG(18:3(9Z,12Z,15Z)/20:3(5Z,8Z,11Z)/22:5(4Z,7Z,10Z,13Z,16Z)); catalyst: Diacylglycerol O-acyltransferase 1 (Dgat1)

## Linked pathways
Glycolysis via Dihydroxyacetone phosphate

## Proteins
Diacylglycerol O-acyltransferase 1 (Dgat1, Q9Z2A7); Glycerol-3-phosphate acyltransferase 1, mitochondrial (Gpam, Q61586); Phosphatidate phosphatase LPIN1 (Lpin1, Q91ZP3); 1-acyl-sn-glycerol-3-phosphate acyltransferase beta (Agpat2, Q8K3K7); Glycerol-3-phosphate dehydrogenase [NAD(+)], cytoplasmic (Gpd1, P13707)

## Metabolites
Coenzyme A; DG(18:3(9Z,12Z,15Z)/20:3(5Z,8Z,11Z)/0:0); Dihydroxyacetone phosphate; Glycerol 3-phosphate; Hydrogen Ion; LPA(18:3(9Z,12Z,15Z)/0:0); Meadoyl-CoA; NAD; NADH; Osbondoyl-CoA; PA(18:3(9Z,12Z,15Z)/20:3(5Z,8Z,11Z)); Phosphate; TG(18:3(9Z,12Z,15Z)/20:3(5Z,8Z,11Z)/22:5(4Z,7Z,10Z,13Z,16Z)); Water; alpha-Linolenoyl-CoA

## References
PMID 8944226, PMID 3027100, PMID 3755721, PMID 3015943, PMID 11792863, PMID 11138012, PMID 16141072